One subsystem of Carboxydothermus hydrogenoformans Z-2901 (ModelSEED/ProjectNotebooks), a genome-scale metabolic model of Carboxydothermus hydrogenoformans: 6 reactions and 6 genes.
The model file names no subsystems; reactions are grouped by the subsystem or pathway that their identifiers have in BiGG, VMH, KEGG or MetaCyc, so a group may be only a fragment of its pathway.

- Bactoprenyl diphosphate + H2O → H+ + Undecaprenylphosphate + Phosphate in the cytosol. Undecaprenyl-diphosphate phosphohydrolase (EC 3.6.1.27), encoded by peg_1209.
- Undecaprenylphosphate + UDP-N-acetylmuramoyl-L-alanyl-D-glutamyl-6-carboxy-L-lysyl-D-alanyl- D-alanine ⇌ UMP + Undecaprenyl-diphospho-N-acetylmuramoyl-L-alanyl-D-glutamyl-meso-2-6-diaminopimeloyl-D-alanyl-D-alanine in the cytosol. UDPMurAc(oyl-L-Ala-D-gamma-Glu-L-Lys-D-Ala-D-Ala):undecaprenyl- (EC 2.7.8.13), encoded by peg_1860.
- UDPMurAc(oyl-L-Ala-D-gamma-Glu-L-Lys-D-Ala-D-Ala) + Undecaprenylphosphate ⇌ UMP + MurAc(oyl-L-Ala-D-gamma-Glu-L-Lys-D-Ala-D-Ala)-diphospho- undecaprenol in the cytosol. UDPMurAc(oyl-L-Ala-D-gamma-Glu-L-Lys-D-Ala-D-Ala):undecaprenyl- (EC 2.7.8.13), encoded by peg_1860.
- UDP-N-acetylglucosamine + MurAc(oyl-L-Ala-D-gamma-Glu-L-Lys-D-Ala-D-Ala)-diphospho- undecaprenol ⇌ UDP + Undecaprenyl-diphospho-N-acetylmuramoyl-(N-acetylglucosamine)-L-alanyl-gamma-D-glutamyl-L-lysyl-D-alanyl-D-alanine in the cytosol. UDP-N-acetylglucosamine-N-acetylmuramyl-(pentapeptide)pyrophosphoryl-undecaprenol N-acetylglucosamine transferase (EC 2.4.1.227), encoded by peg_1857.
- ATP + NH3 + Undecaprenyl-diphospho-N-acetylmuramoyl-(N-acetylglucosamine)-L-alanyl-gamma-D-glutamyl-L-lysyl-D-alanyl-D-alanine → ADP + H+ + Phosphate + Undecaprenyl-diphospho-N-acetylmuramoyl-(N-acetylglucosamine)-L-alanyl-D-isoglutaminyl-L-lysyl-D-alanyl-D-alanine in the cytosol. Undecaprenyl-diphospho-N-acetylmuramoyl-(N-acetylglucosamine)- (EC 6.3.5.-), encoded by peg_626 or peg_620 or peg_688.
- UDP-N-acetylglucosamine + Undecaprenyl-diphospho-N-acetylmuramoyl-L-alanyl-D-glutamyl-meso-2-6-diaminopimeloyl-D-alanyl-D-alanine ⇌ Undecaprenyl-diphospho-N-acetylmuramoyl--N-acetylglucosamine-L-ala-D-glu-meso-2-6-diaminopimeloyl-D-ala-D-ala + UDP in the cytosol. UDP-N-acetylglucosamine-N-acetylmuramyl-(pentapeptide)pyrophosphoryl-undecaprenol N-acetylglucosamine transferase (EC 2.4.1.227), encoded by peg_1857.

Genes: peg_1857, peg_626, peg_620, peg_688, peg_1209, peg_1860

Subsystem: Peptidoglycan biosynthesis